1229492.3 (emmamglass/PATHGENN): Folate biosynthesis
Organism: Staphylococcus aureus 08BA02176
16 reactions and 14 genes.
The model file names no subsystems; reactions are grouped by the subsystem or pathway that their identifiers have in BiGG, VMH, KEGG or MetaCyc, so a group may be only a fragment of its pathway.
The model names genes by KEGG entries, such as sud:ST398NM01_0790. These are probably homologs, not this organism's own genes.

1. Aminodeoxychorismate Synthase (rxn20499_c), EC 2.6.1.85
   L-Glutamine + Chorismate ⇌ L-Glutamate + ADC  (cytosol)
   Genes: sud:ST398NM01_0790 or sug:SAPIG0791

2. 7,8-dihydrofolate synthetase (rxn19488_c), EC 6.3.2.12, 6.3.2.17
   ATP + L-Glutamate + Dihydropteroate → ADP + Phosphate + H+ + Dihydrofolate  (cytosol)
   Genes: sud:ST398NM01_1717

3. Aminodeoxychorismate Lyase (rxn19071_c), EC 4.1.3.38
   ADC → ABEE + Pyruvate + H+  (cytosol)
   Genes: sud:ST398NM01_0792

4. (2-amino-4-hydroxy-7,8-dihydropteridin-6-yl)methyl-diphosphate:4-aminobenzoate 2-amino-4-hydroxydihydropteridine-6-methenyltransferase (rxn30380_c), EC 2.5.1.15
   2-Amino-4-hydroxy-6-hydroxymethyl-7-8-dihydropteridinediphosphate + ABEE → Dihydropteroate + PPi  (cytosol)
   Genes: sug:SAPIG0580

5. 2-Amino-4-hydroxy-6-hydroxymethyl-7,8-dihydropteridine:4- (rxn30369_c), EC 2.5.1.15
   6-hydroxymethyl dihydropterin + ABEE ⇌ H2O + Dihydropteroate  (cytosol)
   Genes: sug:SAPIG0580

6. Molybdenum Cofactor Biosynthesis Protein 1 (rxn24829_c), EC 4.1.99.18
   H2O + GTP → 8-amino-2,12,12-trihydroxy-4,4a,5a,6,9,10,11,11a,12,12a-decahydro-[1,3,2]dioxaphosphinino[4',5':5,6]pyrano[3,2-g]pteridine 2-oxide + PPi + H+  (cytosol)
   Genes: sug:SAPIG2319

7. Gtp 8,9-Hydrolase (rxn00302_c), EC 3.5.4.16
   H2O + GTP → Formamidopyrimidine nucleoside triphosphate + H+  (cytosol)
   Genes: got:AXE85_04015 or sam:MW0521

8. Formamidopyrimidine Nucleoside Triphosphate Amidohydrolase (rxn03419_c), EC 3.5.4.16
   H2O + Formamidopyrimidine nucleoside triphosphate ⇌ 2,5-Diaminopyrimidine nucleoside triphosphate + Formate + H+  (cytosol)
   Genes: got:AXE85_04015 or sam:MW0521

9. 2,5-Diaminopyrimidine Nucleoside Triphosphate Mutase (rxn03421_c), EC 3.5.4.16
   2,5-Diaminopyrimidine nucleoside triphosphate ⇌ 2,5-Diamino-6-(5'-triphosphoryl-3',4'-trihydroxy-2'-oxopentyl)- amino-4-oxopyrimidine  (cytosol)
   Genes: got:AXE85_04015 or sam:MW0521

10. 2-Amino-4-Hydroxy-6-(Erythro-1,2,3-Trihydroxypropyl) Dihydropteridine Triphosphate Hydrolase (rxn03174_c), EC 3.5.4.16
   2,5-Diamino-6-(5'-triphosphoryl-3',4'-trihydroxy-2'-oxopentyl)- amino-4-oxopyrimidine → H2O + 7,8-Dihydroneopterin 3'-triphosphate  (cytosol)
   Genes: got:AXE85_04015 or sam:MW0521

11. 2-Amino-4-Hydroxy-6-(Erythro-1,2,3-Trihydroxypropyl) Dihydropteridine Triphosphate Phosphohydrolase (Alkaline Optimum) (rxn03167_c), EC 3.1.3.1
   7,8-Dihydroneopterin 3'-triphosphate + 3 H2O → Dihydroneopterin + 3 Phosphate + 2 H+  (cytosol)
   Genes: sud:ST398NM01_2676 or llm:llmg_1854

12. Dihydroneopterin Aldolase (rxn30368_c), EC 4.1.2.25
   Dihydroneopterin ⇌ Glycolaldehyde + 6-hydroxymethyl dihydropterin  (cytosol)
   Genes: sug:SAPIG0581

13. 2-amino-4-hydroxy-6-hydroxymethyldihydropteridine diphosphokinase (rxn30396_c), EC 2.7.6.3
   ATP + 6-hydroxymethyl dihydropterin ⇌ AMP + 2 H+ + 2-Amino-4-hydroxy-6-hydroxymethyl-7-8-dihydropteridinediphosphate  (cytosol)
   Genes: suu:M013TW_0488

14. 2-Amino-4-Hydroxy-6-(Erythro-1,2,3-Trihydroxypropyl) Dihydropteridine Triphosphate Lyase (rxn02986_c), EC 4.2.3.12
   7,8-Dihydroneopterin 3'-triphosphate ⇌ Triphosphate + 6-Pyruvoyltetrahydropterin  (cytosol)
   Genes: sau:SA0666

15. 7,8-Dihydroneopterin 3'-Triphosphate Acetaldehyde-Lyase (6-Carboxy-5,6,7,8-Tetrahydropterin And Triphosphate-Forming) (rxn16806_c), EC 4.1.2.50
   H2O + 7,8-Dihydroneopterin 3'-triphosphate ⇌ 2-amino-4-oxo-3,4,5,6,7,8-hexahydropteridine-6-carboxylate + H+ + Acetaldehyde + Triphosphate  (cytosol)
   Genes: sau:SA0666

16. 7-carboxy-7-carbaguanine:ammonia ligase (ADP-forming) (rxn16824_c), EC 6.3.4.20
   2-amino-4-oxo-4,7-dihydro-3H-pyrrolo[2,3-d]pyrimidine-5-carboxylate + ATP + NH3 → 7-Cyano-7-deazaguanine + H2O + ADP + Phosphate + H+  (cytosol)
   Genes: sau:SA0667